Valine, leucine, and isoleucine metabolism in an organism or community that the file does not name
Subsystem of B_fragilis_HM_711 (behzadk/ParaGEM), a genome-scale metabolic model of an organism or community that the file does not name. It holds 15 reactions and 11 genes.
The model file names no subsystems; reactions are grouped by the subsystem or pathway that their identifiers have in BiGG, VMH, KEGG or MetaCyc, so a group may be only a fragment of its pathway.

reaction | equation | compartment | EC | gene rule | PMID
Acetolactate synthase | H+ + 2 Pyruvate → (S)-2-Acetolactate + CO2 | cytosol | 2.2.1.6 | (EIY89829_1 and EIY91506_1) or (EIY91506_1 and EIY91507_1) | -
Ketol-acid reductoisomerase (2,3-dihydroxy-3-methylbutanoate) | (R)-2,3-Dihydroxy-3-methylbutanoate + NADP+ ⇌ (S)-2-Acetolactate + H+ + NADPH | cytosol | 1.1.1.86 | - | -
Dihydroxy-acid dehydratase (2,3-dihydroxy-3-methylbutanoate) | (R)-2,3-Dihydroxy-3-methylbutanoate → 3-Methyl-2-oxobutanoate + H2O | cytosol | 4.2.1.9 | EIY91505_1 | -
2-isopropylmalate synthase | 3-Methyl-2-oxobutanoate + Acetyl-CoA + H2O → 3-Carboxy-3-hydroxy-4-methylpentanoate + CoA + H+ | cytosol | 2.3.3.13 | EIY91884_1 or EIY91888_1 | -
2-isopropylmalate hydratase | 2-Isopropylmaleate + H2O ⇌ 3-Carboxy-3-hydroxy-4-methylpentanoate | cytosol | 4.2.1.33 | EIY91885_1 or (EIY91885_1 and EIY91887_1) | -
Valine transaminase | 2-Oxoglutarate + L-Valine ⇌ 3-Methyl-2-oxobutanoate + L-Glutamate | cytosol | 2.6.1.6 | EIY88653_1 | -
Isoleucine transaminase | 2-Oxoglutarate + L-Isoleucine ⇌ (S)-3-Methyl-2-oxopentanoate + L-Glutamate | cytosol | 2.6.1.42 | EIY88653_1 | -
Leucine transaminase | 2-Oxoglutarate + L-Leucine ⇌ 4-Methyl-2-oxopentanoate + L-Glutamate | cytosol | 2.6.1.67 | EIY88653_1 | -
3-isopropylmalate dehydrogenase | 3-Carboxy-2-hydroxy-4-methylpentanoate + NAD+ → 3-Carboxy-4-methyl-2-oxopentanoate + H+ + NADH | cytosol | 1.1.1.85 | EIY91889_1 | -
2-Oxo-4-methyl-3-carboxypentanoate decarboxylation | 3-Carboxy-4-methyl-2-oxopentanoate + H+ → 4-Methyl-2-oxopentanoate + CO2 | cytosol | 1.1.1.85 | EIY91889_1 (can also be spontaneous) | -
3-isopropylmalate dehydratase | 3-Carboxy-2-hydroxy-4-methylpentanoate ⇌ 2-Isopropylmaleate + H2O | cytosol | 4.2.1.33 | EIY91885_1 or (EIY91885_1 and EIY91887_1) | -
L-threonine deaminase | L-Threonine → 2-Oxobutanoate + Ammonium | cytosol | 4.3.1.19 | EIY95302_1 | -
2-aceto-2-hydroxybutanoate synthase | 2-Oxobutanoate + H+ + Pyruvate → (S)-2-Aceto-2-hydroxybutanoate + CO2 | cytosol | 2.2.1.6 | (EIY89829_1 and EIY91506_1) or (EIY91506_1 and EIY91507_1) | -
Ketol-acid reductoisomerase (2-Acetolactate) | (S)-2-Aceto-2-hydroxybutanoate + H+ + NADPH ⇌ (R)-2,3-Dihydroxy-3-methylpentanoate + NADP+ | cytosol | 1.1.1.86 | - | -
Dihydroxy-acid dehydratase (2,3-dihydroxy-3-methylpentanoate) | (R)-2,3-Dihydroxy-3-methylpentanoate → (S)-3-Methyl-2-oxopentanoate + H2O | cytosol | 4.2.1.9 | EIY91505_1 | -

Genes: EIY89829_1, EIY91506_1, EIY91507_1, EIY91505_1, EIY88653_1, EIY91889_1, EIY91885_1, EIY91887_1, EIY91884_1, EIY91888_1, EIY95302_1